De Novo Triacylglycerol Biosynthesis TG(a-25:0/i-15:0/8:0) (PW148782)

Organism: Mus musculus
Category: Metabolic
Propagated by homology from PW040261

Description:
A triglyceride (TG, triacylglycerol, TAG, or triacylglyceride) is an ester derived from glycerol and three fatty acids. Triglycerides are the main constituents of body fat in humans and other animals, as well as vegetable fat. They are also present in the blood to enable the bidirectional transference of adipose fat and blood glucose from the liver, and are a major component of human skin oils. (Wikipedia) De novo biosynthesis of triglycerides is also known as the phosphatidic acid pathway, and it is mainly associated with the liver and adipose tissue. All membrane-localized enzymes are coloured dark green in the image. First, dihydroxyacetone phosphate (or glycerone phosphate) from glycolysis is used by the cytosolic enzyme glycerol-3-phosphate dehydrogenase [NAD(+)] to synthesize sn-glycerol 3-phosphate. Second, the mitochondrial outer membrane enzyme glycerol-3-phosphate acyltransferase esterifies an acyl-group to the sn-1 position of sn-glycerol 3-phosphate to form 1-acyl-sn-glycerol 3-phosphate (lysophosphatidic acid or LPA). The next three steps are localized to the endoplasmic reticulum membrane. The enzyme 1-acyl-sn-glycerol-3-phosphate acyltransferase converts LPA into phosphatidic acid (1,2-diacyl-sn-glycerol 3-phosphate) by esterifying an acyl-group to the sn-2 position of the glycerol backbone. Next, magnesium-dependent phosphatidate phosphatase catalyzes the conversion of phosphatidic acid into diacylglycerol. Last, the enzyme diacylglycerol O-acyltransferase synthesizes triacylglycerol from diacylglycerol and a fatty acyl-CoA.

Reactions among these elements:
1. Dihydroxyacetone phosphate + NADH => Glycerol 3-phosphate + NAD; catalysed by Glycerol-3-phosphate dehydrogenase [NAD(+)], cytoplasmic (Gpd1)
2. Anteisopentacosanoyl-CoA + Glycerol 3-phosphate => Coenzyme A + LysoPA(a-25:0/0:0); catalysed by Glycerol-3-phosphate acyltransferase (Gpam)
3. LysoPA(a-25:0/0:0) + Isopentadecanoyl-CoA => Coenzyme A + PA(a-25:0/i-15:0); catalysed by 1-Acyl-sn-glycerol-3-phosphate acyltransferase (Agpat2)
4. PA(a-25:0/i-15:0) + Water => DG(a-25:0/i-15:0/0:0) + Phosphate; catalysed by Phosphatidate phosphatase (Lpin1)
5. DG(a-25:0/i-15:0/0:0) + Octanoyl-CoA => TG(a-25:0/i-15:0/8:0) + Coenzyme A; catalysed by Diacylglycerol O-acyltransferase

Proteins:
Glycerol-3-phosphate dehydrogenase [NAD(+)], cytoplasmic (Gpd1, P13707)

Metabolites:
Anteisopentacosanoyl-CoA; Coenzyme A; DG(a-25:0/i-15:0/0:0); Dihydroxyacetone phosphate; Glycerol 3-phosphate; Hydrogen Ion; Isopentadecanoyl-CoA; LysoPA(a-25:0/0:0); NAD; NADH; Octanoyl-CoA; PA(a-25:0/i-15:0); Phosphate; TG(a-25:0/i-15:0/8:0); Water